# Carbon metabolism - Bordetella bronchialis
KEGG pathway bbro01200
Organism: Bordetella bronchialis (Prokaryotes > Bacteria > Betaproteobacteria > Bordetella)
Projected from a reference pathway through KEGG orthologs, so not all of it need apply to this organism.
Class: Pathway map

[Pentose phosphate pathway (Pentose phosphate cycle) (module M00004, complete in this genome)]
Step 1: beta-D-Glucose 6-phosphate => D-Glucono-1,5-lactone 6-phosphate. beta-D-Glucose 6-phosphate + NADP+ <=> D-Glucono-1,5-lactone 6-phosphate + NADPH + H+ (R02736, EC 1.1.1.363, 1.1.1.49). Catalysed by glucose-6-phosphate 1-dehydrogenase: BAU06_20850. Alternatively: beta-D-Glucose 6-phosphate + NAD+ <=> D-Glucono-1,5-lactone 6-phosphate + NADH + H+ (R10907, EC 1.1.1.363). Catalysed by glucose-6-phosphate 1-dehydrogenase: BAU06_20850.
Step 2: D-Glucono-1,5-lactone 6-phosphate => 6-Phospho-D-gluconate. D-Glucono-1,5-lactone 6-phosphate + H2O <=> 6-Phospho-D-gluconate (R02035, EC 3.1.1.31). Catalysed by 6-phosphogluconolactonase: BAU06_20860; 6-phosphogluconolactonase: BAU06_20900.
Step 3: 6-Phospho-D-gluconate => D-Ribulose 5-phosphate. 6-Phospho-D-gluconate + NADP+ <=> D-Ribulose 5-phosphate + CO2 + NADPH + H+ (R01528, EC 1.1.1.44). Catalysed by 6-phosphogluconate dehydrogenase: BAU06_20845. Alternatively: 6-Phospho-D-gluconate + NAD+ <=> D-Ribulose 5-phosphate + CO2 + NADH + H+ (R10221, EC 1.1.1.343). Catalysed by 6-phosphogluconate dehydrogenase: BAU06_20845.
Step 4: D-Ribulose 5-phosphate <=> D-Xylulose 5-phosphate (R01529, EC 5.1.3.1). Catalysed by ribulose-phosphate 3-epimerase: BAU06_23890.
Step 5: From the product of step 3: D-Ribulose 5-phosphate <=> D-Ribose 5-phosphate. D-Ribose 5-phosphate <=> D-Ribulose 5-phosphate (R01056, EC 5.3.1.6). Catalysed by ribose 5-phosphate isomerase A: BAU06_16985.
Step 6: D-Ribose 5-phosphate + D-Xylulose 5-phosphate <=> Sedoheptulose 7-phosphate + D-Glyceraldehyde 3-phosphate. Sedoheptulose 7-phosphate + D-Glyceraldehyde 3-phosphate <=> D-Ribose 5-phosphate + D-Xylulose 5-phosphate (R01641, EC 2.2.1.1). Catalysed by transketolase: BAU06_04910, BAU06_15455, BAU06_15460, BAU06_20835, BAU06_24820, BAU06_24825.
Step 7: Sedoheptulose 7-phosphate + D-Glyceraldehyde 3-phosphate <=> D-Erythrose 4-phosphate + D-Fructose 6-phosphate (R08575, EC 2.2.1.2). Catalysed by transaldolase / glucose-6-phosphate isomerase: BAU06_20840.
Step 8: D-Erythrose 4-phosphate + D-Xylulose 5-phosphate <=> D-Fructose 6-phosphate + D-Glyceraldehyde 3-phosphate. D-Fructose 6-phosphate + D-Glyceraldehyde 3-phosphate <=> D-Erythrose 4-phosphate + D-Xylulose 5-phosphate (R01067, EC 2.2.1.1). Catalysed by transketolase: BAU06_04910, BAU06_15455, BAU06_15460, BAU06_20835, BAU06_24820, BAU06_24825.
Step 9: D-Fructose 6-phosphate <=> alpha-D-Glucose 6-phosphate. alpha-D-Glucose 6-phosphate <=> D-Fructose 6-phosphate (R13199, EC 5.3.1.9). Catalysed by transaldolase / glucose-6-phosphate isomerase: BAU06_20840.
Step 10: alpha-D-Glucose 6-phosphate <=> beta-D-Glucose 6-phosphate (R02739, EC 5.3.1.9). Catalysed by transaldolase / glucose-6-phosphate isomerase: BAU06_20840.

[Citrate cycle (TCA cycle, Krebs cycle) (module M00009, complete in this genome)]
Step 1: Acetyl-CoA + Oxaloacetate <=> Citrate. Citrate + CoA <=> Acetyl-CoA + H2O + Oxaloacetate (R00351, EC 2.3.3.1, 2.3.3.5). Catalysed by citrate synthase: BAU06_13635, BAU06_18310, BAU06_19715, BAU06_22045; 2-methylcitrate synthase: BAU06_18350.
Step 2: Citrate => Isocitrate. Citrate <=> cis-Aconitate + H2O (R01325, EC 4.2.1.3). Catalysed by aconitate hydratase: BAU06_04235, BAU06_07690, BAU06_20895; aconitate hydratase 2 / 2-methylisocitrate dehydratase: BAU06_18480. Then: Isocitrate <=> cis-Aconitate + H2O (R01900, EC 4.2.1.3). Catalysed by aconitate hydratase: BAU06_04235, BAU06_07690, BAU06_20895; aconitate hydratase 2 / 2-methylisocitrate dehydratase: BAU06_18480. Alternatively: Citrate <=> Isocitrate (R01324, EC 4.2.1.3). Catalysed by aconitate hydratase: BAU06_04235, BAU06_07690, BAU06_20895; aconitate hydratase 2 / 2-methylisocitrate dehydratase: BAU06_18480.
Step 3: Isocitrate => 2-Oxoglutarate. Isocitrate + NADP+ <=> Oxalosuccinate + NADPH + H+ (R01899, EC 1.1.1.42). Catalysed by isocitrate dehydrogenase: BAU06_01385, BAU06_19635. Then: Oxalosuccinate <=> 2-Oxoglutarate + CO2 (R00268, EC 1.1.1.42). Catalysed by isocitrate dehydrogenase: BAU06_01385, BAU06_19635. Alternatively: Isocitrate + NADP+ <=> 2-Oxoglutarate + CO2 + NADPH + H+ (R00267, EC 1.1.1.42). Catalysed by isocitrate dehydrogenase: BAU06_01385, BAU06_19635.
Step 4: 2-Oxoglutarate + Enzyme N6-(lipoyl)lysine => [Dihydrolipoyllysine-residue succinyltransferase] S-succinyldihydrolipoyllysine. 2-Oxoglutarate + Thiamin diphosphate <=> 3-Carboxy-1-hydroxypropyl-ThPP + CO2 (R00621, EC 1.2.4.2). Catalysed by 2-oxoglutarate dehydrogenase E1 component: BAU06_18290. Then: 3-Carboxy-1-hydroxypropyl-ThPP + Enzyme N6-(lipoyl)lysine <=> [Dihydrolipoyllysine-residue succinyltransferase] S-succinyldihydrolipoyllysine + Thiamin diphosphate (R03316, EC 1.2.4.2). Catalysed by 2-oxoglutarate dehydrogenase E1 component: BAU06_18290. Alternatively: 2-Oxoglutarate + Enzyme N6-(lipoyl)lysine <=> [Dihydrolipoyllysine-residue succinyltransferase] S-succinyldihydrolipoyllysine + CO2 (R01700, EC 1.2.4.2). Catalysed by 2-oxoglutarate dehydrogenase E1 component: BAU06_18290.
Step 5: [Dihydrolipoyllysine-residue succinyltransferase] S-succinyldihydrolipoyllysine => Succinyl-CoA + Enzyme N6-(dihydrolipoyl)lysine. Succinyl-CoA + Enzyme N6-(dihydrolipoyl)lysine <=> CoA + [Dihydrolipoyllysine-residue succinyltransferase] S-succinyldihydrolipoyllysine (R02570, EC 2.3.1.61). Catalysed by 2-oxoglutarate dehydrogenase E2 component (dihydrolipoamide succinyltransferase): BAU06_18285.
Step 6: Enzyme N6-(dihydrolipoyl)lysine => Enzyme N6-(lipoyl)lysine. Enzyme N6-(dihydrolipoyl)lysine + NAD+ <=> Enzyme N6-(lipoyl)lysine + NADH + H+ (R07618, EC 1.8.1.4). Catalysed by dihydrolipoyl dehydrogenase: BAU06_11150, BAU06_11205, BAU06_18280.
Step 7: Succinyl-CoA <=> Succinate. ATP + Succinate + CoA <=> ADP + Orthophosphate + Succinyl-CoA (R00405, EC 6.2.1.5). Catalysed by succinyl-CoA synthetase alpha subunit: BAU06_09085; succinyl-CoA synthetase beta subunit: BAU06_09080.
Step 8: Succinate <=> Fumarate. Quinone + Succinate <=> Hydroquinone + Fumarate (R02164, EC 1.3.5.1). Catalysed by succinate dehydrogenase flavoprotein subunit: BAU06_18325; succinate dehydrogenase iron-sulfur subunit: BAU06_18320; succinate dehydrogenase flavoprotein subunit: BAU06_07375; succinate dehydrogenase iron-sulfur subunit: BAU06_07345; succinate dehydrogenase subunit C: BAU06_07350; succinate dehydrogenase subunit D: BAU06_07355.
Step 9: Fumarate <=> (S)-Malate. (S)-Malate <=> Fumarate + H2O (R01082, EC 4.2.1.2). Catalysed by fumarate hydratase, class I: BAU06_06040, BAU06_12580; fumarate hydratase subunit alpha: BAU06_07365; fumarate hydratase, class II: BAU06_06100.
Step 10: (S)-Malate <=> Oxaloacetate. (S)-Malate + NAD+ <=> Oxaloacetate + NADH + H+ (R00342, EC 1.1.1.37). Catalysed by malate dehydrogenase: BAU06_18345.

[Glycolysis, core module involving three-carbon compounds (module M00002, complete in this genome)]
Step 1: Glycerone phosphate <=> D-Glyceraldehyde 3-phosphate. D-Glyceraldehyde 3-phosphate <=> Glycerone phosphate (R01015, EC 5.3.1.1). Catalysed by triosephosphate isomerase (TIM): BAU06_19030.
Step 2: D-Glyceraldehyde 3-phosphate <=> 3-Phospho-D-glyceroyl phosphate. D-Glyceraldehyde 3-phosphate + Orthophosphate + NAD+ <=> 3-Phospho-D-glyceroyl phosphate + NADH + H+ (R01061, EC 1.2.1.12). Catalysed by glyceraldehyde 3-phosphate dehydrogenase (phosphorylating): BAU06_04915.
Step 3: 3-Phospho-D-glyceroyl phosphate <=> 3-Phospho-D-glycerate. ATP + 3-Phospho-D-glycerate <=> ADP + 3-Phospho-D-glyceroyl phosphate (R01512, EC 2.7.2.3). Catalysed by phosphoglycerate kinase: BAU06_04920.
Step 4: 3-Phospho-D-glycerate <=> 2-Phospho-D-glycerate. 2-Phospho-D-glycerate <=> 3-Phospho-D-glycerate (R01518, EC 5.4.2.11). Catalysed by 2,3-bisphosphoglycerate-dependent phosphoglycerate mutase: gpmA (BAU06_23985); 2,3-bisphosphoglycerate-dependent phosphoglycerate mutase: BAU06_06205.
Step 5: 2-Phospho-D-glycerate <=> Phosphoenolpyruvate. 2-Phospho-D-glycerate <=> Phosphoenolpyruvate + H2O (R00658, EC 4.2.1.11). Catalysed by enolase 1/2/3: BAU06_04315, BAU06_08170.
Step 6: Phosphoenolpyruvate => Pyruvate. ATP + Pyruvate <=> ADP + Phosphoenolpyruvate (R00200, EC 2.7.1.40). Catalysed by pyruvate kinase: BAU06_05975.

[Glycine cleavage system (module M00621, complete in this genome)]
Step 1: Glycine + Lipoylprotein <=> [Protein]-S8-aminomethyldihydrolipoyllysine + CO2 (R03425, EC 1.4.4.2). Catalysed by glycine cleavage system P protein (glycine dehydrogenase): BAU06_02515.
Step 2: [Protein]-S8-aminomethyldihydrolipoyllysine + Tetrahydrofolate <=> Dihydrolipoylprotein + 5,10-Methylenetetrahydrofolate + Ammonia (R04125, EC 2.1.2.10). Catalysed by glycine cleavage system T protein (aminomethyltransferase): gcvT (BAU06_02505).
Step 3: Dihydrolipoylprotein => Lipoylprotein. Dihydrolipoylprotein + NAD+ <=> Lipoylprotein + NADH + H+ (R03815, EC 1.8.1.4). Catalysed by dihydrolipoyl dehydrogenase: BAU06_11150, BAU06_11205, BAU06_18280.
Step 4: From the substrate of step 2: Glycine + Tetrahydrofolate => Ammonia + 5,10-Methylenetetrahydrofolate. Glycine + Tetrahydrofolate + NAD+ <=> 5,10-Methylenetetrahydrofolate + Ammonia + CO2 + NADH + H+ (R01221, EC 1.4.1.27). Catalysed by glycine cleavage system P protein (glycine dehydrogenase): BAU06_02515; dihydrolipoyl dehydrogenase: BAU06_11150, BAU06_11205, BAU06_18280; glycine cleavage system T protein (aminomethyltransferase): gcvT; glycine cleavage system H protein: BAU06_02510.

[Serine biosynthesis, glycerate-3P => serine (module M00020, complete in this genome)]
Step 1: 3-Phospho-D-glycerate => 3-Phosphonooxypyruvate. 3-Phospho-D-glycerate + NAD+ <=> 3-Phosphonooxypyruvate + NADH + H+ (R01513, EC 1.1.1.95). Catalysed by D-3-phosphoglycerate dehydrogenase / 2-oxoglutarate reductase: BAU06_03925, BAU06_13015, BAU06_14075, BAU06_17155, BAU06_21940, BAU06_23450.
Step 2: 3-Phosphonooxypyruvate => O-Phospho-L-serine. O-Phospho-L-serine + 2-Oxoglutarate <=> 3-Phosphonooxypyruvate + L-Glutamate (R04173, EC 2.6.1.52). Catalysed by phosphoserine aminotransferase: BAU06_17940.
Step 3: O-Phospho-L-serine => L-Serine. O-Phospho-L-serine + H2O <=> L-Serine + Orthophosphate (R00582, EC 3.1.3.3). Catalysed by phosphoserine phosphatase: BAU06_18695, BAU06_19890.

[Phosphate acetyltransferase-acetate kinase pathway, acetyl-CoA => acetate (module M00579, complete in this genome)]
Step 1: Acetyl-CoA <=> Acetyl phosphate. Acetyl-CoA + Orthophosphate <=> CoA + Acetyl phosphate (R00230, EC 2.3.1.8). Catalysed by phosphate acetyltransferase: BAU06_24325.
Step 2: Acetyl phosphate <=> Acetate. ATP + Acetate <=> ADP + Acetyl phosphate (R00315, EC 2.7.2.1). Catalysed by acetate kinase: BAU06_19385, BAU06_24330.

[Reductive pentose phosphate cycle (Calvin cycle) (module M00165, partly present)]
Step 1: CO2 + D-Ribulose 1,5-bisphosphate => 3-Phospho-D-glycerate. Reaction R00024. No gene is listed for this step.
Step 2: 3-Phospho-D-glycerate <=> 3-Phospho-D-glyceroyl phosphate. Reaction R01512 (BAU06_04920), as in step 3 of module M00002.
Step 3: 3-Phospho-D-glyceroyl phosphate <=> D-Glyceraldehyde 3-phosphate. Reaction R01061 (BAU06_04915), as in step 2 of module M00002.
Step 4: D-Glyceraldehyde 3-phosphate <=> Glycerone phosphate. Reaction R01015 (BAU06_19030), as in step 1 of module M00002.
Step 5: D-Glyceraldehyde 3-phosphate + Glycerone phosphate <=> D-Fructose 1,6-bisphosphate. D-Fructose 1,6-bisphosphate <=> Glycerone phosphate + D-Glyceraldehyde 3-phosphate (R01068, EC 4.1.2.13). Catalysed by fructose-bisphosphate aldolase, class II: BAU06_05100.
Step 6: D-Fructose 1,6-bisphosphate => D-Fructose 6-phosphate. D-Fructose 1,6-bisphosphate + H2O <=> D-Fructose 6-phosphate + Orthophosphate (R00762, EC 3.1.3.11). Catalysed by fructose-1,6-bisphosphatase I: BAU06_16745.
Step 7: D-Fructose 6-phosphate + D-Glyceraldehyde 3-phosphate <=> D-Erythrose 4-phosphate + D-Xylulose 5-phosphate. Reaction R01067 (BAU06_04910, BAU06_15455, BAU06_15460, BAU06_20835, BAU06_24820, BAU06_24825), as in step 8 of module M00004.
Step 8: D-Erythrose 4-phosphate + Glycerone phosphate => Sedoheptulose 1,7-bisphosphate. Sedoheptulose 1,7-bisphosphate <=> Glycerone phosphate + D-Erythrose 4-phosphate (R01829, EC 4.1.2.13). Catalysed by fructose-bisphosphate aldolase, class II: BAU06_05100.
Step 9: From the product of step 7: D-Erythrose 4-phosphate + D-Fructose 6-phosphate <=> Sedoheptulose 7-phosphate + D-Glyceraldehyde 3-phosphate. Reaction R08575 (BAU06_20840), as in step 7 of module M00004.
Step 10: From the product of step 8: Sedoheptulose 1,7-bisphosphate => Sedoheptulose 7-phosphate. Reaction R01845. No gene is listed for this step.
Step 11: Sedoheptulose 7-phosphate + D-Glyceraldehyde 3-phosphate <=> D-Ribose 5-phosphate + D-Xylulose 5-phosphate. Reaction R01641 (BAU06_04910, BAU06_15455, BAU06_15460, BAU06_20835, BAU06_24820, BAU06_24825), as in step 6 of module M00004.
Step 12: D-Ribose 5-phosphate <=> D-Ribulose 5-phosphate. Reaction R01056 (BAU06_16985), as in step 5 of module M00004.
Step 13: From the product of step 11: D-Xylulose 5-phosphate <=> D-Ribulose 5-phosphate. Reaction R01529 (BAU06_23890), as in step 4 of module M00004.
Step 14: D-Ribulose 5-phosphate => D-Ribulose 1,5-bisphosphate. Reaction R01523. No gene is listed for this step.

[Formaldehyde assimilation, serine pathway (module M00346, partly present)]
Step 1: Glycine => L-Serine. 5,10-Methylenetetrahydrofolate + Glycine + H2O <=> Tetrahydrofolate + L-Serine (R00945, EC 2.1.2.1). Catalysed by glycine hydroxymethyltransferase: glyA (BAU06_22475).
Step 2: L-Serine => Hydroxypyruvate. L-Serine + Glyoxylate <=> Hydroxypyruvate + Glycine (R00588, EC 2.6.1.45). Catalysed by alanine-glyoxylate transaminase / serine-glyoxylate transaminase / serine-pyruvate transaminase: BAU06_13285.
Step 3: Hydroxypyruvate => D-Glycerate. Reaction R01388. No gene is listed for this step.
Step 4: D-Glycerate => 2-Phospho-D-glycerate. Reaction R08572. No gene is listed for this step.
Step 5: 2-Phospho-D-glycerate <=> Phosphoenolpyruvate. Reaction R00658 (BAU06_04315, BAU06_08170), as in step 5 of module M00002.
Step 6: Phosphoenolpyruvate => Oxaloacetate. Orthophosphate + Oxaloacetate <=> H2O + Phosphoenolpyruvate + CO2 (R00345, EC 4.1.1.31). Catalysed by phosphoenolpyruvate carboxylase: BAU06_10805.
Step 7: Oxaloacetate <=> (S)-Malate. Reaction R00342 (BAU06_18345), as in step 10 of module M00009.
Step 8: (S)-Malate => L-Malyl-CoA. Reaction R01256. No gene is listed for this step.
Step 9: L-Malyl-CoA <=> Glyoxylate. L-Malyl-CoA <=> Acetyl-CoA + Glyoxylate (R00473, EC 4.1.3.24). Catalysed by malyl-CoA/(S)-citramalyl-CoA lyase: BAU06_24990.
Step 10: Glyoxylate => Glycine. Reaction R00588 (BAU06_13285), as in step 2 of module M00346.

[Photorespiration (module M00532, partly present)]
Step 1: D-Ribulose 1,5-bisphosphate => 2-Phosphoglycolate + 3-Phospho-D-glycerate. Reaction R03140. No gene is listed for this step.
Step 2: 2-Phosphoglycolate => Glycolate. Reaction R01334. No gene is listed for this step.
Step 3: Glycolate + Oxygen => Glyoxylate + Hydrogen peroxide. Reaction R00475. No gene is listed for this step.
Step 4: Hydrogen peroxide => Oxygen. 2 Hydrogen peroxide <=> Oxygen + 2 H2O (R00009, EC 1.11.1.6). Catalysed by catalase: BAU06_04245.
Step 5: From the product of step 3: Glyoxylate + L-Glutamate => 2-Oxoglutarate + Glycine. Glycine + 2-Oxoglutarate <=> Glyoxylate + L-Glutamate (R00372, EC 2.6.1.44). Catalysed by alanine-glyoxylate transaminase / serine-glyoxylate transaminase / serine-pyruvate transaminase: BAU06_13285.
- Alternative to step 5: Glyoxylate => Glycine. L-Alanine + Glyoxylate <=> Pyruvate + Glycine (R00369, EC 2.6.1.44). Catalysed by alanine-glyoxylate transaminase / serine-glyoxylate transaminase / serine-pyruvate transaminase: BAU06_13285.
Step 6: Glycine => L-Serine. Reaction R00945 (glyA), as in step 1 of module M00346.
Step 7: L-Serine + Glyoxylate => Hydroxypyruvate + Glycine. Reaction R00588 (BAU06_13285), as in step 2 of module M00346.
Step 8: Hydroxypyruvate => D-Glycerate. Reaction R01388 or R01392. No gene is listed for this step.
Step 9: D-Glycerate => 3-Phospho-D-glycerate. Reaction R01514. No gene is listed for this step.
Step 10: From the product of step 7: Glycine => Ammonia. Reaction R01221 (BAU06_02515, BAU06_11150, BAU06_11205, BAU06_18280, gcvT, BAU06_02510), as in step 4 of module M00621.

[Methylcitrate cycle (module M00982, partly present)]
Step 1: Oxaloacetate + Propanoyl-CoA <=> 2-Methylcitrate. 2-Methylcitrate + CoA <=> Propanoyl-CoA + Oxaloacetate + H2O (R00931, EC 2.3.3.5). Catalysed by 2-methylcitrate synthase: BAU06_18350.
Step 2: 2-Methylcitrate => 2-Methyl-trans-aconitate. Reaction R11263. No gene is listed for this step.
Step 3: 2-Methyl-trans-aconitate <=> (Z)-But-2-ene-1,2,3-tricarboxylate (R11264, EC 5.3.3.-). Catalysed by 2-methylaconitate isomerase: BAU06_19375.
- Alternative to steps 2-3: 2-Methylcitrate => (Z)-But-2-ene-1,2,3-tricarboxylate. 2-Methylcitrate <=> (Z)-But-2-ene-1,2,3-tricarboxylate + H2O (R04424, EC 4.2.1.79). Catalysed by 2-methylcitrate dehydratase: BAU06_15405, BAU06_18355.
Step 4: (Z)-But-2-ene-1,2,3-tricarboxylate <=> (2S,3R)-3-Hydroxybutane-1,2,3-tricarboxylate. (2S,3R)-3-Hydroxybutane-1,2,3-tricarboxylate <=> (Z)-But-2-ene-1,2,3-tricarboxylate + H2O (R04425, EC 4.2.1.99). Catalysed by aconitate hydratase 2 / 2-methylisocitrate dehydratase: BAU06_18480.
Step 5: (2S,3R)-3-Hydroxybutane-1,2,3-tricarboxylate <=> Succinate. Reaction R00409. No gene is listed for this step.
Step 6: Succinate <=> Fumarate. Reaction R02164 (BAU06_18325, BAU06_18320, BAU06_07375, BAU06_07345, BAU06_07350, BAU06_07355), as in step 8 of module M00009.
Step 7: Fumarate <=> (S)-Malate. Reaction R01082 (BAU06_06040, BAU06_12580, BAU06_07365, BAU06_06100), as in step 9 of module M00009.
Step 8: (S)-Malate <=> Oxaloacetate. Reaction R00342 (BAU06_18345), as in step 10 of module M00009.

[Semi-phosphorylative Entner-Doudoroff pathway, gluconate => glycerate-3P (module M00308, partly present)]
Step 1: D-Gluconic acid => 2-Dehydro-3-deoxy-D-gluconate. Reaction R01538. No gene is listed for this step.
Step 2: 2-Dehydro-3-deoxy-D-gluconate => 2-Dehydro-3-deoxy-6-phospho-D-gluconate. ATP + 2-Dehydro-3-deoxy-D-gluconate <=> ADP + 2-Dehydro-3-deoxy-6-phospho-D-gluconate (R01541, EC 2.7.1.45). Catalysed by 2-dehydro-3-deoxygluconokinase: BAU06_05350.
Step 3: 2-Dehydro-3-deoxy-6-phospho-D-gluconate <=> D-Glyceraldehyde 3-phosphate + Pyruvate (R05605, EC 4.1.2.14). Catalysed by 2-dehydro-3-deoxyphosphogluconate aldolase / (4S)-4-hydroxy-2-oxoglutarate aldolase: BAU06_05345.
Step 4: D-Glyceraldehyde 3-phosphate <=> 3-Phospho-D-glyceroyl phosphate. Reaction R01061 (BAU06_04915), as in step 2 of module M00002.
Step 5: 3-Phospho-D-glyceroyl phosphate <=> 3-Phospho-D-glycerate. Reaction R01512 (BAU06_04920), as in step 3 of module M00002.

[Further reactions]
- Acetyl-CoA => Malonyl-CoA. ATP + Acetyl-CoA + HCO3- <=> ADP + Orthophosphate + Malonyl-CoA (R00742, EC 6.4.1.2). Catalysed by acetyl-CoA carboxylase, biotin carboxylase subunit: BAU06_22635; acetyl-CoA carboxylase carboxyl transferase subunit alpha: BAU06_07165; acetyl-CoA carboxylase carboxyl transferase subunit beta: BAU06_07780; acetyl-CoA carboxylase biotin carboxyl carrier protein: BAU06_22640.
- Propanoyl-CoA <=> L-erythro-3-Methylmalyl-CoA. Propanoyl-CoA + Glyoxylate <=> L-erythro-3-Methylmalyl-CoA (R00934, EC 4.1.3.24). Catalysed by malyl-CoA/(S)-citramalyl-CoA lyase: BAU06_24990.
- 3-Methylfumaryl-CoA => (3S)-Citramalyl-CoA. 3-Methylfumaryl-CoA + H2O <=> (3S)-Citramalyl-CoA (R09282, EC 4.2.1.153). Catalysed by 3-methylfumaryl-CoA hydratase: BAU06_00055.
- (3S)-Citramalyl-CoA <=> Acetyl-CoA + Pyruvate (R00237, EC 4.1.3.25). Catalysed by malyl-CoA/(S)-citramalyl-CoA lyase: BAU06_24990.
- Crotonoyl-CoA <=> (S)-3-Hydroxybutanoyl-CoA. (S)-3-Hydroxybutanoyl-CoA <=> Crotonoyl-CoA + H2O (R03026, EC 4.2.1.150). Catalysed by short-chain-enoyl-CoA hydratase: BAU06_13320, BAU06_13375.
- (S)-3-Hydroxybutanoyl-CoA <=> Acetoacetyl-CoA. (S)-3-Hydroxybutanoyl-CoA + NAD+ <=> Acetoacetyl-CoA + NADH + H+ (R01975, EC 1.1.1.35). Catalysed by 3-hydroxyacyl-CoA dehydrogenase: BAU06_24885.
- Acetoacetyl-CoA <=> Acetyl-CoA. 2 Acetyl-CoA <=> CoA + Acetoacetyl-CoA (R00238, EC 2.3.1.9). Catalysed by acetyl-CoA C-acetyltransferase: BAU06_00520, BAU06_04175, BAU06_08325.
- Pyruvate => Phosphoenolpyruvate. ATP + Pyruvate + H2O <=> AMP + Phosphoenolpyruvate + Orthophosphate (R00199, EC 2.7.9.2). Catalysed by pyruvate, water dikinase: BAU06_11695.
- Acetoacetyl-CoA <=> (R)-3-Hydroxybutanoyl-CoA. (R)-3-Hydroxybutanoyl-CoA + NADP+ <=> Acetoacetyl-CoA + NADPH + H+ (R01977, EC 1.1.1.36). Catalysed by acetoacetyl-CoA reductase: BAU06_13560, BAU06_18220.
- (R)-3-Hydroxybutanoyl-CoA <=> Crotonoyl-CoA. (R)-3-Hydroxybutanoyl-CoA <=> Crotonoyl-CoA + H2O (R03027, EC 4.2.1.55). Catalysed by 3-hydroxybutyryl-CoA dehydratase: BAU06_01355, BAU06_01360.
- alpha-D-Glucose => alpha-D-Glucose 6-phosphate. Polyphosphate + alpha-D-Glucose <=> Polyphosphate + alpha-D-Glucose 6-phosphate (R02189, EC 2.7.1.63). Catalysed by polyphosphate glucokinase: BAU06_20830.
- Acetate => Acetyl-CoA. ATP + Acetate + CoA <=> AMP + Diphosphate + Acetyl-CoA (R00235, EC 6.2.1.1). Catalysed by acetyl-CoA synthetase: BAU06_08060, BAU06_08195.
- 10-Formyltetrahydrofolate => 5,10-Methenyltetrahydrofolate. 5,10-Methenyltetrahydrofolate + H2O <=> 10-Formyltetrahydrofolate + H+ (R01655, EC 3.5.4.9). Catalysed by methylenetetrahydrofolate dehydrogenase (NADP+) / methenyltetrahydrofolate cyclohydrolase: BAU06_11180.
- 5,10-Methenyltetrahydrofolate => 5,10-Methylenetetrahydrofolate. 5,10-Methylenetetrahydrofolate + NADP+ <=> 5,10-Methenyltetrahydrofolate + NADPH (R01220, EC 1.5.1.5). Catalysed by methylenetetrahydrofolate dehydrogenase (NADP+) / methenyltetrahydrofolate cyclohydrolase: BAU06_11180.
- 5,10-Methylenetetrahydrofolate => 5-Methyltetrahydrofolate. 5-Methyltetrahydrofolate + NAD+ <=> 5,10-Methylenetetrahydrofolate + NADH + H+ (R07168, EC 1.5.1.54). Catalysed by methylenetetrahydrofolate reductase (NADH): BAU06_24475.
- 3-Oxopropanoate => Acetyl-CoA. 3-Oxopropanoate + CoA + NAD+ <=> Acetyl-CoA + CO2 + NADH + H+ (R00705, EC 1.2.1.18, 1.2.1.27). Catalysed by malonate-semialdehyde dehydrogenase (acetylating) / methylmalonate-semialdehyde dehydrogenase: BAU06_02525, BAU06_07980.
- 3-Oxopropanoate => Acetyl-CoA. 3-Oxopropanoate + CoA + NADP+ <=> Acetyl-CoA + CO2 + NADPH + H+ (R00706, EC 1.2.1.18). Catalysed by malonate-semialdehyde dehydrogenase (acetylating) / methylmalonate-semialdehyde dehydrogenase: BAU06_02525, BAU06_07980.
- (S)-Malate <=> Pyruvate + CO2. (S)-Malate + NADP+ <=> Pyruvate + CO2 + NADPH + H+ (R00216, EC 1.1.1.40). Catalysed by malate dehydrogenase (oxaloacetate-decarboxylating)(NADP+): BAU06_04895, BAU06_18295.
- L-Serine => O-Acetyl-L-serine. L-Serine + Acetyl-CoA <=> O-Acetyl-L-serine + CoA (R00586, EC 2.3.1.30). Catalysed by serine O-acetyltransferase: BAU06_07570.
- D-Ribose 5-phosphate <=> 5-Phospho-alpha-D-ribose 1-diphosphate. ATP + D-Ribose 5-phosphate <=> AMP + 5-Phospho-alpha-D-ribose 1-diphosphate (R01049, EC 2.7.6.1). Catalysed by ribose-phosphate pyrophosphokinase: BAU06_02670.
- 2-Oxoglutarate <=> L-Glutamate. L-Glutamate + NADP+ + H2O <=> 2-Oxoglutarate + Ammonia + NADPH + H+ (R00248, EC 1.4.1.3). Catalysed by glutamate dehydrogenase (NAD(P)+): BAU06_14820.
- (S)-Malate <=> Acetyl-CoA + Glyoxylate. (S)-Malate + CoA <=> Acetyl-CoA + H2O + Glyoxylate (R00472, EC 2.3.3.9). Catalysed by malate synthase: BAU06_08565.
- Pyruvate => Acetyl-CoA. Pyruvate + CoA + NAD+ <=> Acetyl-CoA + CO2 + NADH + H+ (R00209, EC 1.2.1.104). Catalysed by pyruvate dehydrogenase E1 component: BAU06_11195, BAU06_14925; dihydrolipoyl dehydrogenase: BAU06_11150, BAU06_11205, BAU06_18280; pyruvate dehydrogenase E2 component (dihydrolipoyllysine-residue acetyltransferase): BAU06_11200, BAU06_15515.
- Succinate semialdehyde <=> 4-Hydroxybutanoic acid. 4-Hydroxybutanoic acid + NAD+ <=> Succinate semialdehyde + NADH + H+ (R01644, EC 1.1.1.61). Catalysed by 4-hydroxybutyrate dehydrogenase: BAU06_13910.
- (S)-3-Hydroxybutanoyl-CoA <=> Acetoacetyl-CoA. (S)-3-Hydroxybutanoyl-CoA + NADP+ <=> Acetoacetyl-CoA + NADPH + H+ (R01976, EC 1.1.1.157). Catalysed by 3-hydroxybutyryl-CoA dehydrogenase: BAU06_01685.
- 2-Oxoglutarate => Succinyl-CoA. 2-Oxoglutarate + CoA + NAD+ <=> Succinyl-CoA + CO2 + NADH + H+ (R08549, EC 1.2.1.105). Catalysed by 2-oxoglutarate dehydrogenase E1 component: BAU06_18290; dihydrolipoyl dehydrogenase: BAU06_11150, BAU06_11205, BAU06_18280; 2-oxoglutarate dehydrogenase E2 component (dihydrolipoamide succinyltransferase): BAU06_18285.
- alpha-D-Glucose 6-phosphate <=> beta-D-Fructose 6-phosphate (R02740, EC 5.3.1.9). Catalysed by transaldolase / glucose-6-phosphate isomerase: BAU06_20840.
- L-Serine => Ammonia + Pyruvate. L-Serine <=> Pyruvate + Ammonia (R00220, EC 4.3.1.17, 4.3.1.19). Catalysed by L-serine dehydratase: BAU06_17295; threonine dehydratase: BAU06_04565, BAU06_19150, BAU06_23495.
- Formate => CO2. Formate + NAD+ <=> H+ + CO2 + NADH (R00519, EC 1.17.1.9). Catalysed by formate dehydrogenase major subunit: BAU06_18495, BAU06_18500, BAU06_21825; formate dehydrogenase iron-sulfur subunit: BAU06_18505, BAU06_21820; formate dehydrogenase subunit delta: BAU06_21835; formate dehydrogenase subunit gamma: BAU06_18510, BAU06_21815.
- D-Gluconic acid => 6-Phospho-D-gluconate. ATP + D-Gluconic acid <=> ADP + 6-Phospho-D-gluconate (R01737, EC 2.7.1.12). Catalysed by gluconokinase: BAU06_18870.
- Formaldehyde => Formate. S-Formylglutathione + H2O <=> Formate + Glutathione (R00527, EC 3.1.2.12). Catalysed by S-formylglutathione hydrolase: BAU06_00945.
- Formaldehyde => Formate. S-(Hydroxymethyl)glutathione + NAD+ <=> S-Formylglutathione + NADH + H+ (R06983, EC 1.1.1.284). Catalysed by S-(hydroxymethyl)glutathione dehydrogenase / alcohol dehydrogenase: BAU06_00940.
- Formamide => Formate + Ammonia. Formamide + H2O <=> Formate + Ammonia (R00524, EC 3.5.1.49). Catalysed by formamidase: BAU06_03605.
- D-Glucono-1,5-lactone => D-Gluconic acid. D-Glucono-1,5-lactone + H2O <=> D-Gluconic acid (R01519, EC 3.1.1.17). Catalysed by gluconolactonase: BAU06_00330, BAU06_05795, BAU06_06645, BAU06_09730, BAU06_12995, BAU06_17530.

[Modules complete in this genome]
- Serine biosynthesis, glycerate-3P => serine (M00020)
- Citrate cycle, first carbon oxidation, oxaloacetate => 2-oxoglutarate (M00010)
- Citrate cycle, second carbon oxidation, 2-oxoglutarate => oxaloacetate (M00011)
- Glycolysis, core module involving three-carbon compounds (M00002)
- Pentose phosphate pathway (Pentose phosphate cycle) (M00004)
- PRPP biosynthesis, ribose-5P => PRPP (M00005)
- Pentose phosphate pathway, oxidative phase, glucose-6P => ribulose-5P (M00006)
- Pentose phosphate pathway, non-oxidative phase, fructose-6P => ribose-5P (M00007)
- Citrate cycle (TCA cycle, Krebs cycle) (M00009)
- Glycine cleavage system (M00621)
- Phosphate acetyltransferase-acetate kinase pathway, acetyl-CoA => acetate (M00579)
- CAM (Crassulacean acid metabolism), dark (M00168)
- Pyruvate oxidation, pyruvate => acetyl-CoA (M00307)
